Purine metabolism (De novo) in an organism or community that the file does not name
Subsystem of P3_H7 (Mvgnu/glyclact), a genome-scale metabolic model of an organism or community that the file does not name. It holds 3 reactions and 3 genes.
The model file names no subsystems; reactions are grouped by the subsystem or pathway that their identifiers have in BiGG, VMH, KEGG or MetaCyc, so a group may be only a fragment of its pathway.

1. Phosphoribosylamine---glycine ligase (PPRGL), EC 6.3.4.13
   ATP + Glycine + 5-Phospho-beta-D-ribosylamine <-> ADP + N1-(5-Phospho-D-ribosyl)glycinamide + H+ + Phosphate  (cytosol)
   KEGG R04144; MetaNetX MNXR103139

2. Phosphoribosylformylglycinamidine cyclo-ligase (PRFGCL), EC 6.3.3.1
   ATP + 2-(Formamido)-N1-(5-phospho-D-ribosyl)acetamidine -> ADP + 5-amino-1-(5-phospho-D-ribosyl)imidazole + Phosphate + H+  (cytosol)
   Genes: NDCMDGGI_00615
   Rhea 23032, 23033; MetaNetX MNXR138720

3. Phosphoribosylaminoimidazole carboxylase  ATP dependent (AIRC1)
   5-amino-1-(5-phospho-D-ribosyl)imidazole + ATP + CO2 + H2O -> 5-amino-1-(5-phospho-D-ribosyl)imidazole-4-carboxylate + ADP + 2 H+ + Phosphate  (cytosol)
   Genes: NDCMDGGI_00789 or (NDCMDGGI_00789 and NDCMDGGI_00790)
   MetaNetX MNXR95643

Genes: NDCMDGGI_00789, NDCMDGGI_00790, NDCMDGGI_00615